O-Glycan degradation in Limosilactobacillus reuteri MM2-3
Subsystem of Lactobacillus_reuteri_MM2_3_ (opencobra/cobratoolbox), a genome-scale metabolic model of Limosilactobacillus reuteri MM2-3. It holds 3 reactions and 4 genes.

1. Beta-galactosidase, mucin-type O-glycans, extracellular
   F1alpha + H2O -> Core 6 + D-Galactose  (extracellular space)
   Genes: (585517.3.peg.1059 and 585517.3.peg.1060) or 585517.3.peg.1508

2. Beta-galactosidase, mucin-type O-glycans, extracellular
   T antigen (core 1) + H2O -> Tn antigen + D-Galactose  (extracellular space)
   Genes: (585517.3.peg.1059 and 585517.3.peg.1060) or 585517.3.peg.1508

3. Beta-galactosidase, mucin-type O-glycans, extracellular
   Core 8 + H2O -> Tn antigen + D-Galactose  (extracellular space)
   Genes: 585517.3.peg.824